486.156 (emmamglass/ProbioticsAndWomensHealth): fatty acid beta-oxidation II (peroxisome)
Organism: Neisseria lactamica
3 reactions and 2 genes.
The model file names no subsystems; reactions are grouped by the subsystem or pathway that their identifiers have in BiGG, VMH, KEGG or MetaCyc, so a group may be only a fragment of its pathway.
Gene identifiers with a prefix, such as sphz:E3D81_05400, appear to be sequence matches in KEGG and can belong to other species.

- Myristoyl-CoA + O2 -> H2O2 + (2E)-Tetradecenoyl-CoA in the cytosol. Acyl-Coa Oxidase (EC 1.3.3.6), encoded by sphz:E3D81_05400.
- Palmitoyl-CoA + O2 -> (2E)-Hexadecenoyl-CoA + H2O2 in the cytosol. Acyl-Coa Oxidase (EC 1.3.3.6), encoded by sphz:E3D81_05400.
- Hexanoyl-CoA + O2 -> (2E)-Hexenoyl-CoA + H2O2 in the cytosol. Acyl-Coa Oxidase (EC 1.3.3.6), encoded by sphz:E3D81_05400 or fnu:FN1424.

Genes: sphz:E3D81_05400, fnu:FN1424